699246.3 (emmamglass/ProbioticsAndWomensHealth): Nitrogen metabolism
Organism: Mageeibacillus indolicus UPII9-5
4 reactions and 8 genes.
The model file names no subsystems; reactions are grouped by the subsystem or pathway that their identifiers have in BiGG, VMH, KEGG or MetaCyc, so a group may be only a fragment of its pathway.
Gene identifiers with a prefix, such as dru:Desru_3451, appear to be sequence matches in KEGG and can belong to other species.

- N2 + 8 Reducedferredoxin + 16 H2O + 16 ATP <-> 8 Oxidizedferredoxin + H2 + 16 ADP + 16 Phosphate + 2 NH3 + 6 H+ in the cytosol. reduced ferredoxin:dinitrogen oxidoreductase (ATP-hydrolysing) (EC 1.18.6.1), encoded by dru:Desru_3451 or cbe:Cbei_2002 or mana:MAMMFC1_00269 or clo:HMPREF0868_0212.
- Carbamate + ATP <-> Carbamoylphosphate + ADP in the cytosol. ATP:carbamate phosphotransferase (EC 2.7.2.2), encoded by clo:HMPREF0868_0361.
- Hydroxylamine + NADH + 2 H+ -> H2O + NAD + NH3 in the cytosol. Hydroxylamine Reductase (Nadh) (EC 1.7.1.10, 1.7.99.1), encoded by mew:MSWAN_2151 or lua:D4A81_03675.
- Nitrite + 3 NADH + 4 H+ -> NH4OH + H2O + 3 NAD in the cytosol. ammonium-hydroxide:NADP+ oxidoreductase (EC 1.7.1.4), encoded by css:Cst_c18760.

Genes: dru:Desru_3451, cbe:Cbei_2002, mana:MAMMFC1_00269, clo:HMPREF0868_0212, clo:HMPREF0868_0361, mew:MSWAN_2151, lua:D4A81_03675, css:Cst_c18760